One subsystem of Cecum.out.p_ctg.gfa.seq.fa.len.circular.fa.009 (ParkinsonLab/ChickenGIT_modeling), a genome-scale metabolic model of an organism or community that the file does not name: 5 reactions and 1 gene.

1. alpha-D-Glucose 1-phosphate 1,6-phosphomutase, EC 5.4.2.2, 2.7.5.1
   Glucose-1-phosphate <=> D-glucose-6-phosphate  (cytosol)
   Genes: Cecum_out_p_ctg_gfa_seq_fa_len_circular__791400_789838
   KEGG R08639; MetaNetX MNXR102548

2. D-Ribose 1,5-phosphomutase, EC 5.4.2.2, 2.7.5.1
   Ribose 1-phosphate <=> ribose-5-phosphate  (cytosol)
   Genes: Cecum_out_p_ctg_gfa_seq_fa_len_circular__791400_789838
   MetaNetX MNXR106810

3. alpha-D-Hexose 1-phosphate 1,6-phosphomutase, EC 5.4.2.2, 2.7.5.1
   alpha-D-Hexose 1-phosphate <=> alpha-D-Hexose 6-phosphate  (cytosol)
   Genes: Cecum_out_p_ctg_gfa_seq_fa_len_circular__791400_789838
   KEGG R03319; MetaNetX MNXR108091

4. alpha-D-glucose 1,6-phosphomutase, EC 5.4.2.2, 2.7.5.1
   Glucose-1-phosphate <=> beta-D-Glucose 6-phosphate  (cytosol)
   Genes: Cecum_out_p_ctg_gfa_seq_fa_len_circular__791400_789838

5. D-Ribose 1,5-phosphomutase, EC 5.4.2.2, 2.7.5.1
   Ribose 1-phosphate <=> alpha-D-Ribose 5-phosphate  (cytosol)
   Genes: Cecum_out_p_ctg_gfa_seq_fa_len_circular__791400_789838

Subsystem: dTDP-L-rhamnose biosynthesis